One subsystem of ecModel_batch (SysBioChalmers/EnzymeConstrained_humanModels), a genome-scale metabolic model of Homo sapiens: 549 reactions and 6 genes (part 3 of 3).

- 0.0095785 prot_O60488 [extracellular] + pmet_HMR_2983_REV [endoplasmic reticulum] → (8Z,11Z,14Z,17Z)-eicosatetraenoyl-CoA [endoplasmic reticulum] + AMP [endoplasmic reticulum] + PPi [endoplasmic reticulum]. (reversible) (No1), encoded by ACSL4.
- 0.0095785 prot_O95573 [extracellular] + pmet_HMR_2983_REV [endoplasmic reticulum] → (8Z,11Z,14Z,17Z)-eicosatetraenoyl-CoA [endoplasmic reticulum] + AMP [endoplasmic reticulum] + PPi [endoplasmic reticulum]. (reversible) (No2), encoded by ACSL3.
- 0.0095785 prot_P33121 [extracellular] + pmet_HMR_2983_REV [endoplasmic reticulum] → (8Z,11Z,14Z,17Z)-eicosatetraenoyl-CoA [endoplasmic reticulum] + AMP [endoplasmic reticulum] + PPi [endoplasmic reticulum]. (reversible) (No3), encoded by ACSL1.
- 0.0095785 prot_Q9ULC5 [extracellular] + pmet_HMR_2983_REV [endoplasmic reticulum] → (8Z,11Z,14Z,17Z)-eicosatetraenoyl-CoA [endoplasmic reticulum] + AMP [endoplasmic reticulum] + PPi [endoplasmic reticulum]. (reversible) (No4), encoded by ACSL5.
- 0.00023148 prot_O95573 [extracellular] + pmet_HMR_2983 [endoplasmic reticulum] → ATP [endoplasmic reticulum] + CoA [endoplasmic reticulum] + omega-3-arachidonic acid [endoplasmic reticulum]. (No2), encoded by ACSL3.
- 0.00023148 prot_P33121 [extracellular] + pmet_HMR_2983 [endoplasmic reticulum] → ATP [endoplasmic reticulum] + CoA [endoplasmic reticulum] + omega-3-arachidonic acid [endoplasmic reticulum]. (No3), encoded by ACSL1.
- 0.00023148 prot_Q9ULC5 [extracellular] + pmet_HMR_2983 [endoplasmic reticulum] → ATP [endoplasmic reticulum] + CoA [endoplasmic reticulum] + omega-3-arachidonic acid [endoplasmic reticulum]. (No4), encoded by ACSL5.
- (5Z,8Z,11Z,14Z,17Z)-eicosapentaenoyl-CoA + AMP + PPi → pmet_HMR_2984 in the endoplasmic reticulum. (arm), encoded by ACSL4 or ACSL3 or ACSL1 or ACSL5.
- 0.00023148 prot_O60488 [extracellular] + pmet_HMR_2984 [endoplasmic reticulum] → ATP [endoplasmic reticulum] + CoA [endoplasmic reticulum] + EPA [endoplasmic reticulum]. (No1), encoded by ACSL4.
- ATP + CoA + EPA → pmet_HMR_2984_REV in the endoplasmic reticulum. (reversible) (arm), encoded by ACSL4 or ACSL3 or ACSL1 or ACSL5.
- 0.0095785 prot_O60488 [extracellular] + pmet_HMR_2984_REV [endoplasmic reticulum] → (5Z,8Z,11Z,14Z,17Z)-eicosapentaenoyl-CoA [endoplasmic reticulum] + AMP [endoplasmic reticulum] + PPi [endoplasmic reticulum]. (reversible) (No1), encoded by ACSL4.
- 0.0095785 prot_O95573 [extracellular] + pmet_HMR_2984_REV [endoplasmic reticulum] → (5Z,8Z,11Z,14Z,17Z)-eicosapentaenoyl-CoA [endoplasmic reticulum] + AMP [endoplasmic reticulum] + PPi [endoplasmic reticulum]. (reversible) (No2), encoded by ACSL3.
- 0.0095785 prot_P33121 [extracellular] + pmet_HMR_2984_REV [endoplasmic reticulum] → (5Z,8Z,11Z,14Z,17Z)-eicosapentaenoyl-CoA [endoplasmic reticulum] + AMP [endoplasmic reticulum] + PPi [endoplasmic reticulum]. (reversible) (No3), encoded by ACSL1.
- 0.0095785 prot_Q9ULC5 [extracellular] + pmet_HMR_2984_REV [endoplasmic reticulum] → (5Z,8Z,11Z,14Z,17Z)-eicosapentaenoyl-CoA [endoplasmic reticulum] + AMP [endoplasmic reticulum] + PPi [endoplasmic reticulum]. (reversible) (No4), encoded by ACSL5.
- 0.00023148 prot_O95573 [extracellular] + pmet_HMR_2984 [endoplasmic reticulum] → ATP [endoplasmic reticulum] + CoA [endoplasmic reticulum] + EPA [endoplasmic reticulum]. (No2), encoded by ACSL3.
- 0.00023148 prot_P33121 [extracellular] + pmet_HMR_2984 [endoplasmic reticulum] → ATP [endoplasmic reticulum] + CoA [endoplasmic reticulum] + EPA [endoplasmic reticulum]. (No3), encoded by ACSL1.
- 0.00023148 prot_Q9ULC5 [extracellular] + pmet_HMR_2984 [endoplasmic reticulum] → ATP [endoplasmic reticulum] + CoA [endoplasmic reticulum] + EPA [endoplasmic reticulum]. (No4), encoded by ACSL5.
- (7Z,10Z,13Z,16Z,19Z)-docosapentaenoyl-CoA + AMP + PPi → pmet_HMR_2985 in the endoplasmic reticulum. (arm), encoded by ACSL4 or ACSL3 or ACSL1 or ACSL5.
- 0.00023148 prot_O60488 [extracellular] + pmet_HMR_2985 [endoplasmic reticulum] → ATP [endoplasmic reticulum] + CoA [endoplasmic reticulum] + DPA [endoplasmic reticulum]. (No1), encoded by ACSL4.
- ATP + CoA + DPA → pmet_HMR_2985_REV in the endoplasmic reticulum. (reversible) (arm), encoded by ACSL4 or ACSL3 or ACSL1 or ACSL5.
- 0.0095785 prot_O60488 [extracellular] + pmet_HMR_2985_REV [endoplasmic reticulum] → (7Z,10Z,13Z,16Z,19Z)-docosapentaenoyl-CoA [endoplasmic reticulum] + AMP [endoplasmic reticulum] + PPi [endoplasmic reticulum]. (reversible) (No1), encoded by ACSL4.
- 0.0095785 prot_O95573 [extracellular] + pmet_HMR_2985_REV [endoplasmic reticulum] → (7Z,10Z,13Z,16Z,19Z)-docosapentaenoyl-CoA [endoplasmic reticulum] + AMP [endoplasmic reticulum] + PPi [endoplasmic reticulum]. (reversible) (No2), encoded by ACSL3.
- 0.0095785 prot_P33121 [extracellular] + pmet_HMR_2985_REV [endoplasmic reticulum] → (7Z,10Z,13Z,16Z,19Z)-docosapentaenoyl-CoA [endoplasmic reticulum] + AMP [endoplasmic reticulum] + PPi [endoplasmic reticulum]. (reversible) (No3), encoded by ACSL1.
- 0.0095785 prot_Q9ULC5 [extracellular] + pmet_HMR_2985_REV [endoplasmic reticulum] → (7Z,10Z,13Z,16Z,19Z)-docosapentaenoyl-CoA [endoplasmic reticulum] + AMP [endoplasmic reticulum] + PPi [endoplasmic reticulum]. (reversible) (No4), encoded by ACSL5.
- 0.00023148 prot_O95573 [extracellular] + pmet_HMR_2985 [endoplasmic reticulum] → ATP [endoplasmic reticulum] + CoA [endoplasmic reticulum] + DPA [endoplasmic reticulum]. (No2), encoded by ACSL3.
- 0.00023148 prot_P33121 [extracellular] + pmet_HMR_2985 [endoplasmic reticulum] → ATP [endoplasmic reticulum] + CoA [endoplasmic reticulum] + DPA [endoplasmic reticulum]. (No3), encoded by ACSL1.
- 0.00023148 prot_Q9ULC5 [extracellular] + pmet_HMR_2985 [endoplasmic reticulum] → ATP [endoplasmic reticulum] + CoA [endoplasmic reticulum] + DPA [endoplasmic reticulum]. (No4), encoded by ACSL5.
- (9Z,12Z,15Z,18Z,21Z)-TPA + ATP + CoA → pmet_HMR_2986 in the endoplasmic reticulum. (arm), encoded by ACSL4 or ACSL3 or ACSL1 or ACSL5.
- 0.0095785 prot_O60488 [extracellular] + pmet_HMR_2986 [endoplasmic reticulum] → (9Z,12Z,15Z,18Z,21Z)-tetracosapentaenoyl-CoA [endoplasmic reticulum] + AMP [endoplasmic reticulum] + PPi [endoplasmic reticulum]. (No1), encoded by ACSL4.
- (9Z,12Z,15Z,18Z,21Z)-tetracosapentaenoyl-CoA + AMP + PPi → pmet_HMR_2986_REV in the endoplasmic reticulum. (reversible) (arm), encoded by ACSL4 or ACSL3 or ACSL1 or ACSL5.
- 0.00023148 prot_O60488 [extracellular] + pmet_HMR_2986_REV [endoplasmic reticulum] → (9Z,12Z,15Z,18Z,21Z)-TPA [endoplasmic reticulum] + ATP [endoplasmic reticulum] + CoA [endoplasmic reticulum]. (reversible) (No1), encoded by ACSL4.
- 0.00023148 prot_O95573 [extracellular] + pmet_HMR_2986_REV [endoplasmic reticulum] → (9Z,12Z,15Z,18Z,21Z)-TPA [endoplasmic reticulum] + ATP [endoplasmic reticulum] + CoA [endoplasmic reticulum]. (reversible) (No2), encoded by ACSL3.
- 0.00023148 prot_P33121 [extracellular] + pmet_HMR_2986_REV [endoplasmic reticulum] → (9Z,12Z,15Z,18Z,21Z)-TPA [endoplasmic reticulum] + ATP [endoplasmic reticulum] + CoA [endoplasmic reticulum]. (reversible) (No3), encoded by ACSL1.
- 0.00023148 prot_Q9ULC5 [extracellular] + pmet_HMR_2986_REV [endoplasmic reticulum] → (9Z,12Z,15Z,18Z,21Z)-TPA [endoplasmic reticulum] + ATP [endoplasmic reticulum] + CoA [endoplasmic reticulum]. (reversible) (No4), encoded by ACSL5.
- 0.0095785 prot_O95573 [extracellular] + pmet_HMR_2986 [endoplasmic reticulum] → (9Z,12Z,15Z,18Z,21Z)-tetracosapentaenoyl-CoA [endoplasmic reticulum] + AMP [endoplasmic reticulum] + PPi [endoplasmic reticulum]. (No2), encoded by ACSL3.
- 0.0095785 prot_P33121 [extracellular] + pmet_HMR_2986 [endoplasmic reticulum] → (9Z,12Z,15Z,18Z,21Z)-tetracosapentaenoyl-CoA [endoplasmic reticulum] + AMP [endoplasmic reticulum] + PPi [endoplasmic reticulum]. (No3), encoded by ACSL1.
- 0.0095785 prot_Q9ULC5 [extracellular] + pmet_HMR_2986 [endoplasmic reticulum] → (9Z,12Z,15Z,18Z,21Z)-tetracosapentaenoyl-CoA [endoplasmic reticulum] + AMP [endoplasmic reticulum] + PPi [endoplasmic reticulum]. (No4), encoded by ACSL5.
- (6Z,9Z,12Z,15Z,18Z,21Z)-THA + ATP + CoA → pmet_HMR_2987 in the endoplasmic reticulum. (arm), encoded by ACSL4 or ACSL3 or ACSL1 or ACSL5.
- 0.0095785 prot_O60488 [extracellular] + pmet_HMR_2987 [endoplasmic reticulum] → (6Z,9Z,12Z,15Z,18Z,21Z)-tetracosahexaenoyl-CoA [endoplasmic reticulum] + AMP [endoplasmic reticulum] + PPi [endoplasmic reticulum]. (No1), encoded by ACSL4.
- (6Z,9Z,12Z,15Z,18Z,21Z)-tetracosahexaenoyl-CoA + AMP + PPi → pmet_HMR_2987_REV in the endoplasmic reticulum. (reversible) (arm), encoded by ACSL4 or ACSL3 or ACSL1 or ACSL5.
- 0.00023148 prot_O60488 [extracellular] + pmet_HMR_2987_REV [endoplasmic reticulum] → (6Z,9Z,12Z,15Z,18Z,21Z)-THA [endoplasmic reticulum] + ATP [endoplasmic reticulum] + CoA [endoplasmic reticulum]. (reversible) (No1), encoded by ACSL4.
- 0.00023148 prot_O95573 [extracellular] + pmet_HMR_2987_REV [endoplasmic reticulum] → (6Z,9Z,12Z,15Z,18Z,21Z)-THA [endoplasmic reticulum] + ATP [endoplasmic reticulum] + CoA [endoplasmic reticulum]. (reversible) (No2), encoded by ACSL3.
- 0.00023148 prot_P33121 [extracellular] + pmet_HMR_2987_REV [endoplasmic reticulum] → (6Z,9Z,12Z,15Z,18Z,21Z)-THA [endoplasmic reticulum] + ATP [endoplasmic reticulum] + CoA [endoplasmic reticulum]. (reversible) (No3), encoded by ACSL1.
- 0.00023148 prot_Q9ULC5 [extracellular] + pmet_HMR_2987_REV [endoplasmic reticulum] → (6Z,9Z,12Z,15Z,18Z,21Z)-THA [endoplasmic reticulum] + ATP [endoplasmic reticulum] + CoA [endoplasmic reticulum]. (reversible) (No4), encoded by ACSL5.
- 0.0095785 prot_O95573 [extracellular] + pmet_HMR_2987 [endoplasmic reticulum] → (6Z,9Z,12Z,15Z,18Z,21Z)-tetracosahexaenoyl-CoA [endoplasmic reticulum] + AMP [endoplasmic reticulum] + PPi [endoplasmic reticulum]. (No2), encoded by ACSL3.
- 0.0095785 prot_P33121 [extracellular] + pmet_HMR_2987 [endoplasmic reticulum] → (6Z,9Z,12Z,15Z,18Z,21Z)-tetracosahexaenoyl-CoA [endoplasmic reticulum] + AMP [endoplasmic reticulum] + PPi [endoplasmic reticulum]. (No3), encoded by ACSL1.
- 0.0095785 prot_Q9ULC5 [extracellular] + pmet_HMR_2987 [endoplasmic reticulum] → (6Z,9Z,12Z,15Z,18Z,21Z)-tetracosahexaenoyl-CoA [endoplasmic reticulum] + AMP [endoplasmic reticulum] + PPi [endoplasmic reticulum]. (No4), encoded by ACSL5.
- (4Z,7Z,10Z,13Z,16Z,19Z)-docosahexaenoyl-CoA + AMP + PPi → pmet_HMR_2988 in the endoplasmic reticulum. (arm), encoded by ACSL4 or ACSL3 or ACSL1 or ACSL5.
- 0.00023148 prot_O60488 [extracellular] + pmet_HMR_2988 [endoplasmic reticulum] → ATP [endoplasmic reticulum] + CoA [endoplasmic reticulum] + DHA [endoplasmic reticulum]. (No1), encoded by ACSL4.
- ATP + CoA + DHA → pmet_HMR_2988_REV in the endoplasmic reticulum. (reversible) (arm), encoded by ACSL4 or ACSL3 or ACSL1 or ACSL5.
- 0.0095785 prot_O60488 [extracellular] + pmet_HMR_2988_REV [endoplasmic reticulum] → (4Z,7Z,10Z,13Z,16Z,19Z)-docosahexaenoyl-CoA [endoplasmic reticulum] + AMP [endoplasmic reticulum] + PPi [endoplasmic reticulum]. (reversible) (No1), encoded by ACSL4.
- 0.0095785 prot_O95573 [extracellular] + pmet_HMR_2988_REV [endoplasmic reticulum] → (4Z,7Z,10Z,13Z,16Z,19Z)-docosahexaenoyl-CoA [endoplasmic reticulum] + AMP [endoplasmic reticulum] + PPi [endoplasmic reticulum]. (reversible) (No2), encoded by ACSL3.
- 0.0095785 prot_P33121 [extracellular] + pmet_HMR_2988_REV [endoplasmic reticulum] → (4Z,7Z,10Z,13Z,16Z,19Z)-docosahexaenoyl-CoA [endoplasmic reticulum] + AMP [endoplasmic reticulum] + PPi [endoplasmic reticulum]. (reversible) (No3), encoded by ACSL1.
- 0.0095785 prot_Q9ULC5 [extracellular] + pmet_HMR_2988_REV [endoplasmic reticulum] → (4Z,7Z,10Z,13Z,16Z,19Z)-docosahexaenoyl-CoA [endoplasmic reticulum] + AMP [endoplasmic reticulum] + PPi [endoplasmic reticulum]. (reversible) (No4), encoded by ACSL5.
- 0.00023148 prot_O95573 [extracellular] + pmet_HMR_2988 [endoplasmic reticulum] → ATP [endoplasmic reticulum] + CoA [endoplasmic reticulum] + DHA [endoplasmic reticulum]. (No2), encoded by ACSL3.
- 0.00023148 prot_P33121 [extracellular] + pmet_HMR_2988 [endoplasmic reticulum] → ATP [endoplasmic reticulum] + CoA [endoplasmic reticulum] + DHA [endoplasmic reticulum]. (No3), encoded by ACSL1.
- 0.00023148 prot_Q9ULC5 [extracellular] + pmet_HMR_2988 [endoplasmic reticulum] → ATP [endoplasmic reticulum] + CoA [endoplasmic reticulum] + DHA [endoplasmic reticulum]. (No4), encoded by ACSL5.
- (11Z,14Z,17Z)-eicosatrienoic acid + ATP + CoA → pmet_HMR_2989 in the endoplasmic reticulum. (arm), encoded by ACSL4 or ACSL3 or ACSL1 or ACSL5.
- 0.0095785 prot_O60488 [extracellular] + pmet_HMR_2989 [endoplasmic reticulum] → (11Z,14Z,17Z)-eicosatrienoyl-CoA [endoplasmic reticulum] + AMP [endoplasmic reticulum] + PPi [endoplasmic reticulum]. (No1), encoded by ACSL4.
- (11Z,14Z,17Z)-eicosatrienoyl-CoA + AMP + PPi → pmet_HMR_2989_REV in the endoplasmic reticulum. (reversible) (arm), encoded by ACSL4 or ACSL3 or ACSL1 or ACSL5.
- 0.00023148 prot_O60488 [extracellular] + pmet_HMR_2989_REV [endoplasmic reticulum] → (11Z,14Z,17Z)-eicosatrienoic acid [endoplasmic reticulum] + ATP [endoplasmic reticulum] + CoA [endoplasmic reticulum]. (reversible) (No1), encoded by ACSL4.
- 0.00023148 prot_O95573 [extracellular] + pmet_HMR_2989_REV [endoplasmic reticulum] → (11Z,14Z,17Z)-eicosatrienoic acid [endoplasmic reticulum] + ATP [endoplasmic reticulum] + CoA [endoplasmic reticulum]. (reversible) (No2), encoded by ACSL3.
- 0.00023148 prot_P33121 [extracellular] + pmet_HMR_2989_REV [endoplasmic reticulum] → (11Z,14Z,17Z)-eicosatrienoic acid [endoplasmic reticulum] + ATP [endoplasmic reticulum] + CoA [endoplasmic reticulum]. (reversible) (No3), encoded by ACSL1.
- 0.00023148 prot_Q9ULC5 [extracellular] + pmet_HMR_2989_REV [endoplasmic reticulum] → (11Z,14Z,17Z)-eicosatrienoic acid [endoplasmic reticulum] + ATP [endoplasmic reticulum] + CoA [endoplasmic reticulum]. (reversible) (No4), encoded by ACSL5.
- 0.0095785 prot_O95573 [extracellular] + pmet_HMR_2989 [endoplasmic reticulum] → (11Z,14Z,17Z)-eicosatrienoyl-CoA [endoplasmic reticulum] + AMP [endoplasmic reticulum] + PPi [endoplasmic reticulum]. (No2), encoded by ACSL3.
- 0.0095785 prot_P33121 [extracellular] + pmet_HMR_2989 [endoplasmic reticulum] → (11Z,14Z,17Z)-eicosatrienoyl-CoA [endoplasmic reticulum] + AMP [endoplasmic reticulum] + PPi [endoplasmic reticulum]. (No3), encoded by ACSL1.
- 0.0095785 prot_Q9ULC5 [extracellular] + pmet_HMR_2989 [endoplasmic reticulum] → (11Z,14Z,17Z)-eicosatrienoyl-CoA [endoplasmic reticulum] + AMP [endoplasmic reticulum] + PPi [endoplasmic reticulum]. (No4), encoded by ACSL5.
- 13,16,19-docosatrienoic acid + ATP + CoA → pmet_HMR_2990 in the endoplasmic reticulum. (arm), encoded by ACSL4 or ACSL3 or ACSL1 or ACSL5.
- 0.0095785 prot_O60488 [extracellular] + pmet_HMR_2990 [endoplasmic reticulum] → 13,16,19-docosatrienoyl-CoA [endoplasmic reticulum] + AMP [endoplasmic reticulum] + PPi [endoplasmic reticulum]. (No1), encoded by ACSL4.
- 13,16,19-docosatrienoyl-CoA + AMP + PPi → pmet_HMR_2990_REV in the endoplasmic reticulum. (reversible) (arm), encoded by ACSL4 or ACSL3 or ACSL1 or ACSL5.
- 0.00023148 prot_O60488 [extracellular] + pmet_HMR_2990_REV [endoplasmic reticulum] → 13,16,19-docosatrienoic acid [endoplasmic reticulum] + ATP [endoplasmic reticulum] + CoA [endoplasmic reticulum]. (reversible) (No1), encoded by ACSL4.
- 0.00023148 prot_O95573 [extracellular] + pmet_HMR_2990_REV [endoplasmic reticulum] → 13,16,19-docosatrienoic acid [endoplasmic reticulum] + ATP [endoplasmic reticulum] + CoA [endoplasmic reticulum]. (reversible) (No2), encoded by ACSL3.
- 0.00023148 prot_P33121 [extracellular] + pmet_HMR_2990_REV [endoplasmic reticulum] → 13,16,19-docosatrienoic acid [endoplasmic reticulum] + ATP [endoplasmic reticulum] + CoA [endoplasmic reticulum]. (reversible) (No3), encoded by ACSL1.
- 0.00023148 prot_Q9ULC5 [extracellular] + pmet_HMR_2990_REV [endoplasmic reticulum] → 13,16,19-docosatrienoic acid [endoplasmic reticulum] + ATP [endoplasmic reticulum] + CoA [endoplasmic reticulum]. (reversible) (No4), encoded by ACSL5.
- 0.0095785 prot_O95573 [extracellular] + pmet_HMR_2990 [endoplasmic reticulum] → 13,16,19-docosatrienoyl-CoA [endoplasmic reticulum] + AMP [endoplasmic reticulum] + PPi [endoplasmic reticulum]. (No2), encoded by ACSL3.
- 0.0095785 prot_P33121 [extracellular] + pmet_HMR_2990 [endoplasmic reticulum] → 13,16,19-docosatrienoyl-CoA [endoplasmic reticulum] + AMP [endoplasmic reticulum] + PPi [endoplasmic reticulum]. (No3), encoded by ACSL1.
- 0.0095785 prot_Q9ULC5 [extracellular] + pmet_HMR_2990 [endoplasmic reticulum] → 13,16,19-docosatrienoyl-CoA [endoplasmic reticulum] + AMP [endoplasmic reticulum] + PPi [endoplasmic reticulum]. (No4), encoded by ACSL5.
- AMP + linoleoyl-CoA + PPi → pmet_HMR_2991 in the endoplasmic reticulum. (arm), encoded by ACSL4 or ACSL3 or ACSL1 or ACSL5.
- 0.00023148 prot_O60488 [extracellular] + pmet_HMR_2991 [endoplasmic reticulum] → ATP [endoplasmic reticulum] + CoA [endoplasmic reticulum] + linoleate [endoplasmic reticulum]. (No1), encoded by ACSL4.
- ATP + CoA + linoleate → pmet_HMR_2991_REV in the endoplasmic reticulum. (reversible) (arm), encoded by ACSL4 or ACSL3 or ACSL1 or ACSL5.
- 0.0095785 prot_O60488 [extracellular] + pmet_HMR_2991_REV [endoplasmic reticulum] → AMP [endoplasmic reticulum] + linoleoyl-CoA [endoplasmic reticulum] + PPi [endoplasmic reticulum]. (reversible) (No1), encoded by ACSL4.
- 0.0095785 prot_O95573 [extracellular] + pmet_HMR_2991_REV [endoplasmic reticulum] → AMP [endoplasmic reticulum] + linoleoyl-CoA [endoplasmic reticulum] + PPi [endoplasmic reticulum]. (reversible) (No2), encoded by ACSL3.
- 0.0095785 prot_P33121 [extracellular] + pmet_HMR_2991_REV [endoplasmic reticulum] → AMP [endoplasmic reticulum] + linoleoyl-CoA [endoplasmic reticulum] + PPi [endoplasmic reticulum]. (reversible) (No3), encoded by ACSL1.
- 0.0095785 prot_Q9ULC5 [extracellular] + pmet_HMR_2991_REV [endoplasmic reticulum] → AMP [endoplasmic reticulum] + linoleoyl-CoA [endoplasmic reticulum] + PPi [endoplasmic reticulum]. (reversible) (No4), encoded by ACSL5.
- 0.00023148 prot_O95573 [extracellular] + pmet_HMR_2991 [endoplasmic reticulum] → ATP [endoplasmic reticulum] + CoA [endoplasmic reticulum] + linoleate [endoplasmic reticulum]. (No2), encoded by ACSL3.
- 0.00023148 prot_P33121 [extracellular] + pmet_HMR_2991 [endoplasmic reticulum] → ATP [endoplasmic reticulum] + CoA [endoplasmic reticulum] + linoleate [endoplasmic reticulum]. (No3), encoded by ACSL1.
- 0.00023148 prot_Q9ULC5 [extracellular] + pmet_HMR_2991 [endoplasmic reticulum] → ATP [endoplasmic reticulum] + CoA [endoplasmic reticulum] + linoleate [endoplasmic reticulum]. (No4), encoded by ACSL5.
- AMP + gamma-linolenoyl-CoA + PPi → pmet_HMR_2992 in the endoplasmic reticulum. (arm), encoded by ACSL4 or ACSL3 or ACSL1 or ACSL5.
- 0.00023148 prot_O60488 [extracellular] + pmet_HMR_2992 [endoplasmic reticulum] → ATP [endoplasmic reticulum] + CoA [endoplasmic reticulum] + gamma-linolenate [endoplasmic reticulum]. (No1), encoded by ACSL4.
- ATP + CoA + gamma-linolenate → pmet_HMR_2992_REV in the endoplasmic reticulum. (reversible) (arm), encoded by ACSL4 or ACSL3 or ACSL1 or ACSL5.
- 0.0095785 prot_O60488 [extracellular] + pmet_HMR_2992_REV [endoplasmic reticulum] → AMP [endoplasmic reticulum] + gamma-linolenoyl-CoA [endoplasmic reticulum] + PPi [endoplasmic reticulum]. (reversible) (No1), encoded by ACSL4.
- 0.0095785 prot_O95573 [extracellular] + pmet_HMR_2992_REV [endoplasmic reticulum] → AMP [endoplasmic reticulum] + gamma-linolenoyl-CoA [endoplasmic reticulum] + PPi [endoplasmic reticulum]. (reversible) (No2), encoded by ACSL3.
- 0.0095785 prot_P33121 [extracellular] + pmet_HMR_2992_REV [endoplasmic reticulum] → AMP [endoplasmic reticulum] + gamma-linolenoyl-CoA [endoplasmic reticulum] + PPi [endoplasmic reticulum]. (reversible) (No3), encoded by ACSL1.
- 0.0095785 prot_Q9ULC5 [extracellular] + pmet_HMR_2992_REV [endoplasmic reticulum] → AMP [endoplasmic reticulum] + gamma-linolenoyl-CoA [endoplasmic reticulum] + PPi [endoplasmic reticulum]. (reversible) (No4), encoded by ACSL5.
- 0.00023148 prot_O95573 [extracellular] + pmet_HMR_2992 [endoplasmic reticulum] → ATP [endoplasmic reticulum] + CoA [endoplasmic reticulum] + gamma-linolenate [endoplasmic reticulum]. (No2), encoded by ACSL3.
- 0.00023148 prot_P33121 [extracellular] + pmet_HMR_2992 [endoplasmic reticulum] → ATP [endoplasmic reticulum] + CoA [endoplasmic reticulum] + gamma-linolenate [endoplasmic reticulum]. (No3), encoded by ACSL1.
- 0.00023148 prot_Q9ULC5 [extracellular] + pmet_HMR_2992 [endoplasmic reticulum] → ATP [endoplasmic reticulum] + CoA [endoplasmic reticulum] + gamma-linolenate [endoplasmic reticulum]. (No4), encoded by ACSL5.
- AMP + dihomo-gamma-linolenoyl-CoA + PPi → pmet_HMR_2994 in the endoplasmic reticulum. (arm), encoded by ACSL4 or ACSL3 or ACSL1 or ACSL5.
- 0.00023148 prot_O60488 [extracellular] + pmet_HMR_2994 [endoplasmic reticulum] → ATP [endoplasmic reticulum] + CoA [endoplasmic reticulum] + dihomo-gamma-linolenate [endoplasmic reticulum]. (No1), encoded by ACSL4.
- ATP + CoA + dihomo-gamma-linolenate → pmet_HMR_2994_REV in the endoplasmic reticulum. (reversible) (arm), encoded by ACSL4 or ACSL3 or ACSL1 or ACSL5.
- 0.0095785 prot_O60488 [extracellular] + pmet_HMR_2994_REV [endoplasmic reticulum] → AMP [endoplasmic reticulum] + dihomo-gamma-linolenoyl-CoA [endoplasmic reticulum] + PPi [endoplasmic reticulum]. (reversible) (No1), encoded by ACSL4.
- 0.0095785 prot_O95573 [extracellular] + pmet_HMR_2994_REV [endoplasmic reticulum] → AMP [endoplasmic reticulum] + dihomo-gamma-linolenoyl-CoA [endoplasmic reticulum] + PPi [endoplasmic reticulum]. (reversible) (No2), encoded by ACSL3.
- 0.0095785 prot_P33121 [extracellular] + pmet_HMR_2994_REV [endoplasmic reticulum] → AMP [endoplasmic reticulum] + dihomo-gamma-linolenoyl-CoA [endoplasmic reticulum] + PPi [endoplasmic reticulum]. (reversible) (No3), encoded by ACSL1.
- 0.0095785 prot_Q9ULC5 [extracellular] + pmet_HMR_2994_REV [endoplasmic reticulum] → AMP [endoplasmic reticulum] + dihomo-gamma-linolenoyl-CoA [endoplasmic reticulum] + PPi [endoplasmic reticulum]. (reversible) (No4), encoded by ACSL5.
- 0.00023148 prot_O95573 [extracellular] + pmet_HMR_2994 [endoplasmic reticulum] → ATP [endoplasmic reticulum] + CoA [endoplasmic reticulum] + dihomo-gamma-linolenate [endoplasmic reticulum]. (No2), encoded by ACSL3.
- 0.00023148 prot_P33121 [extracellular] + pmet_HMR_2994 [endoplasmic reticulum] → ATP [endoplasmic reticulum] + CoA [endoplasmic reticulum] + dihomo-gamma-linolenate [endoplasmic reticulum]. (No3), encoded by ACSL1.
- 0.00023148 prot_Q9ULC5 [extracellular] + pmet_HMR_2994 [endoplasmic reticulum] → ATP [endoplasmic reticulum] + CoA [endoplasmic reticulum] + dihomo-gamma-linolenate [endoplasmic reticulum]. (No4), encoded by ACSL5.
- AMP + arachidonyl-CoA + PPi → pmet_HMR_2996 in the endoplasmic reticulum. (arm), encoded by ACSL4 or ACSL3 or ACSL1 or ACSL5.
- 0.00023148 prot_O60488 [extracellular] + pmet_HMR_2996 [endoplasmic reticulum] → arachidonate [endoplasmic reticulum] + ATP [endoplasmic reticulum] + CoA [endoplasmic reticulum]. (No1), encoded by ACSL4.
- arachidonate + ATP + CoA → pmet_HMR_2996_REV in the endoplasmic reticulum. (reversible) (arm), encoded by ACSL4 or ACSL3 or ACSL1 or ACSL5.
- 0.0095785 prot_O60488 [extracellular] + pmet_HMR_2996_REV [endoplasmic reticulum] → AMP [endoplasmic reticulum] + arachidonyl-CoA [endoplasmic reticulum] + PPi [endoplasmic reticulum]. (reversible) (No1), encoded by ACSL4.
- 0.0095785 prot_O95573 [extracellular] + pmet_HMR_2996_REV [endoplasmic reticulum] → AMP [endoplasmic reticulum] + arachidonyl-CoA [endoplasmic reticulum] + PPi [endoplasmic reticulum]. (reversible) (No2), encoded by ACSL3.
- 0.0095785 prot_P33121 [extracellular] + pmet_HMR_2996_REV [endoplasmic reticulum] → AMP [endoplasmic reticulum] + arachidonyl-CoA [endoplasmic reticulum] + PPi [endoplasmic reticulum]. (reversible) (No3), encoded by ACSL1.
- 0.0095785 prot_Q9ULC5 [extracellular] + pmet_HMR_2996_REV [endoplasmic reticulum] → AMP [endoplasmic reticulum] + arachidonyl-CoA [endoplasmic reticulum] + PPi [endoplasmic reticulum]. (reversible) (No4), encoded by ACSL5.
- 0.00023148 prot_O95573 [extracellular] + pmet_HMR_2996 [endoplasmic reticulum] → arachidonate [endoplasmic reticulum] + ATP [endoplasmic reticulum] + CoA [endoplasmic reticulum]. (No2), encoded by ACSL3.
- 0.00023148 prot_P33121 [extracellular] + pmet_HMR_2996 [endoplasmic reticulum] → arachidonate [endoplasmic reticulum] + ATP [endoplasmic reticulum] + CoA [endoplasmic reticulum]. (No3), encoded by ACSL1.
- 0.00023148 prot_Q9ULC5 [extracellular] + pmet_HMR_2996 [endoplasmic reticulum] → arachidonate [endoplasmic reticulum] + ATP [endoplasmic reticulum] + CoA [endoplasmic reticulum]. (No4), encoded by ACSL5.
- (7Z,10Z,13Z,16Z)-docosatetraenoyl-CoA + AMP + PPi → pmet_HMR_2998 in the endoplasmic reticulum. (arm), encoded by ACSL4 or ACSL3 or ACSL1 or ACSL5.
- 0.00023148 prot_O60488 [extracellular] + pmet_HMR_2998 [endoplasmic reticulum] → adrenic acid [endoplasmic reticulum] + ATP [endoplasmic reticulum] + CoA [endoplasmic reticulum]. (No1), encoded by ACSL4.
- adrenic acid + ATP + CoA → pmet_HMR_2998_REV in the endoplasmic reticulum. (reversible) (arm), encoded by ACSL4 or ACSL3 or ACSL1 or ACSL5.
- 0.0095785 prot_O60488 [extracellular] + pmet_HMR_2998_REV [endoplasmic reticulum] → (7Z,10Z,13Z,16Z)-docosatetraenoyl-CoA [endoplasmic reticulum] + AMP [endoplasmic reticulum] + PPi [endoplasmic reticulum]. (reversible) (No1), encoded by ACSL4.
- 0.0095785 prot_O95573 [extracellular] + pmet_HMR_2998_REV [endoplasmic reticulum] → (7Z,10Z,13Z,16Z)-docosatetraenoyl-CoA [endoplasmic reticulum] + AMP [endoplasmic reticulum] + PPi [endoplasmic reticulum]. (reversible) (No2), encoded by ACSL3.
- 0.0095785 prot_P33121 [extracellular] + pmet_HMR_2998_REV [endoplasmic reticulum] → (7Z,10Z,13Z,16Z)-docosatetraenoyl-CoA [endoplasmic reticulum] + AMP [endoplasmic reticulum] + PPi [endoplasmic reticulum]. (reversible) (No3), encoded by ACSL1.
- 0.0095785 prot_Q9ULC5 [extracellular] + pmet_HMR_2998_REV [endoplasmic reticulum] → (7Z,10Z,13Z,16Z)-docosatetraenoyl-CoA [endoplasmic reticulum] + AMP [endoplasmic reticulum] + PPi [endoplasmic reticulum]. (reversible) (No4), encoded by ACSL5.
- 0.00023148 prot_O95573 [extracellular] + pmet_HMR_2998 [endoplasmic reticulum] → adrenic acid [endoplasmic reticulum] + ATP [endoplasmic reticulum] + CoA [endoplasmic reticulum]. (No2), encoded by ACSL3.
- 0.00023148 prot_P33121 [extracellular] + pmet_HMR_2998 [endoplasmic reticulum] → adrenic acid [endoplasmic reticulum] + ATP [endoplasmic reticulum] + CoA [endoplasmic reticulum]. (No3), encoded by ACSL1.
- 0.00023148 prot_Q9ULC5 [extracellular] + pmet_HMR_2998 [endoplasmic reticulum] → adrenic acid [endoplasmic reticulum] + ATP [endoplasmic reticulum] + CoA [endoplasmic reticulum]. (No4), encoded by ACSL5.
- (9Z,12Z,15Z,18Z)-TTA + ATP + CoA → pmet_HMR_2999 in the endoplasmic reticulum. (arm), encoded by ACSL4 or ACSL3 or ACSL1 or ACSL5.
- 0.0095785 prot_O60488 [extracellular] + pmet_HMR_2999 [endoplasmic reticulum] → (9Z,12Z,15Z,18Z)-tetracosatetraenoyl-CoA [endoplasmic reticulum] + AMP [endoplasmic reticulum] + PPi [endoplasmic reticulum]. (No1), encoded by ACSL4.
- (9Z,12Z,15Z,18Z)-tetracosatetraenoyl-CoA + AMP + PPi → pmet_HMR_2999_REV in the endoplasmic reticulum. (reversible) (arm), encoded by ACSL4 or ACSL3 or ACSL1 or ACSL5.
- 0.00023148 prot_O60488 [extracellular] + pmet_HMR_2999_REV [endoplasmic reticulum] → (9Z,12Z,15Z,18Z)-TTA [endoplasmic reticulum] + ATP [endoplasmic reticulum] + CoA [endoplasmic reticulum]. (reversible) (No1), encoded by ACSL4.
- 0.00023148 prot_O95573 [extracellular] + pmet_HMR_2999_REV [endoplasmic reticulum] → (9Z,12Z,15Z,18Z)-TTA [endoplasmic reticulum] + ATP [endoplasmic reticulum] + CoA [endoplasmic reticulum]. (reversible) (No2), encoded by ACSL3.
- 0.00023148 prot_P33121 [extracellular] + pmet_HMR_2999_REV [endoplasmic reticulum] → (9Z,12Z,15Z,18Z)-TTA [endoplasmic reticulum] + ATP [endoplasmic reticulum] + CoA [endoplasmic reticulum]. (reversible) (No3), encoded by ACSL1.
- 0.00023148 prot_Q9ULC5 [extracellular] + pmet_HMR_2999_REV [endoplasmic reticulum] → (9Z,12Z,15Z,18Z)-TTA [endoplasmic reticulum] + ATP [endoplasmic reticulum] + CoA [endoplasmic reticulum]. (reversible) (No4), encoded by ACSL5.
- 0.0095785 prot_O95573 [extracellular] + pmet_HMR_2999 [endoplasmic reticulum] → (9Z,12Z,15Z,18Z)-tetracosatetraenoyl-CoA [endoplasmic reticulum] + AMP [endoplasmic reticulum] + PPi [endoplasmic reticulum]. (No2), encoded by ACSL3.
- 0.0095785 prot_P33121 [extracellular] + pmet_HMR_2999 [endoplasmic reticulum] → (9Z,12Z,15Z,18Z)-tetracosatetraenoyl-CoA [endoplasmic reticulum] + AMP [endoplasmic reticulum] + PPi [endoplasmic reticulum]. (No3), encoded by ACSL1.
- 0.0095785 prot_Q9ULC5 [extracellular] + pmet_HMR_2999 [endoplasmic reticulum] → (9Z,12Z,15Z,18Z)-tetracosatetraenoyl-CoA [endoplasmic reticulum] + AMP [endoplasmic reticulum] + PPi [endoplasmic reticulum]. (No4), encoded by ACSL5.
- (6Z,9Z,12Z,15Z,18Z)-TPA + ATP + CoA → pmet_HMR_3000 in the endoplasmic reticulum. (arm), encoded by ACSL4 or ACSL3 or ACSL1 or ACSL5.
- 0.0095785 prot_O60488 [extracellular] + pmet_HMR_3000 [endoplasmic reticulum] → (6Z,9Z,12Z,15Z,18Z)-tetracosapentaenoyl-CoA [endoplasmic reticulum] + AMP [endoplasmic reticulum] + PPi [endoplasmic reticulum]. (No1), encoded by ACSL4.
- (6Z,9Z,12Z,15Z,18Z)-tetracosapentaenoyl-CoA + AMP + PPi → pmet_HMR_3000_REV in the endoplasmic reticulum. (reversible) (arm), encoded by ACSL4 or ACSL3 or ACSL1 or ACSL5.
- 0.00023148 prot_O60488 [extracellular] + pmet_HMR_3000_REV [endoplasmic reticulum] → (6Z,9Z,12Z,15Z,18Z)-TPA [endoplasmic reticulum] + ATP [endoplasmic reticulum] + CoA [endoplasmic reticulum]. (reversible) (No1), encoded by ACSL4.
- 0.00023148 prot_O95573 [extracellular] + pmet_HMR_3000_REV [endoplasmic reticulum] → (6Z,9Z,12Z,15Z,18Z)-TPA [endoplasmic reticulum] + ATP [endoplasmic reticulum] + CoA [endoplasmic reticulum]. (reversible) (No2), encoded by ACSL3.
- 0.00023148 prot_P33121 [extracellular] + pmet_HMR_3000_REV [endoplasmic reticulum] → (6Z,9Z,12Z,15Z,18Z)-TPA [endoplasmic reticulum] + ATP [endoplasmic reticulum] + CoA [endoplasmic reticulum]. (reversible) (No3), encoded by ACSL1.
- 0.00023148 prot_Q9ULC5 [extracellular] + pmet_HMR_3000_REV [endoplasmic reticulum] → (6Z,9Z,12Z,15Z,18Z)-TPA [endoplasmic reticulum] + ATP [endoplasmic reticulum] + CoA [endoplasmic reticulum]. (reversible) (No4), encoded by ACSL5.
- 0.0095785 prot_O95573 [extracellular] + pmet_HMR_3000 [endoplasmic reticulum] → (6Z,9Z,12Z,15Z,18Z)-tetracosapentaenoyl-CoA [endoplasmic reticulum] + AMP [endoplasmic reticulum] + PPi [endoplasmic reticulum]. (No2), encoded by ACSL3.
- 0.0095785 prot_P33121 [extracellular] + pmet_HMR_3000 [endoplasmic reticulum] → (6Z,9Z,12Z,15Z,18Z)-tetracosapentaenoyl-CoA [endoplasmic reticulum] + AMP [endoplasmic reticulum] + PPi [endoplasmic reticulum]. (No3), encoded by ACSL1.
- 0.0095785 prot_Q9ULC5 [extracellular] + pmet_HMR_3000 [endoplasmic reticulum] → (6Z,9Z,12Z,15Z,18Z)-tetracosapentaenoyl-CoA [endoplasmic reticulum] + AMP [endoplasmic reticulum] + PPi [endoplasmic reticulum]. (No4), encoded by ACSL5.
- (4Z,7Z,10Z,13Z,16Z)-DPA + ATP + CoA → pmet_HMR_3001 in the endoplasmic reticulum. (arm), encoded by ACSL4 or ACSL3 or ACSL1 or ACSL5.
- 0.0095785 prot_O60488 [extracellular] + pmet_HMR_3001 [endoplasmic reticulum] → (4Z,7Z,10Z,13Z,16Z)-docosapentaenoyl-CoA [endoplasmic reticulum] + AMP [endoplasmic reticulum] + PPi [endoplasmic reticulum]. (No1), encoded by ACSL4.
- (4Z,7Z,10Z,13Z,16Z)-docosapentaenoyl-CoA + AMP + PPi → pmet_HMR_3001_REV in the endoplasmic reticulum. (reversible) (arm), encoded by ACSL4 or ACSL3 or ACSL1 or ACSL5.
- 0.00023148 prot_O60488 [extracellular] + pmet_HMR_3001_REV [endoplasmic reticulum] → (4Z,7Z,10Z,13Z,16Z)-DPA [endoplasmic reticulum] + ATP [endoplasmic reticulum] + CoA [endoplasmic reticulum]. (reversible) (No1), encoded by ACSL4.
- 0.00023148 prot_O95573 [extracellular] + pmet_HMR_3001_REV [endoplasmic reticulum] → (4Z,7Z,10Z,13Z,16Z)-DPA [endoplasmic reticulum] + ATP [endoplasmic reticulum] + CoA [endoplasmic reticulum]. (reversible) (No2), encoded by ACSL3.
- 0.00023148 prot_P33121 [extracellular] + pmet_HMR_3001_REV [endoplasmic reticulum] → (4Z,7Z,10Z,13Z,16Z)-DPA [endoplasmic reticulum] + ATP [endoplasmic reticulum] + CoA [endoplasmic reticulum]. (reversible) (No3), encoded by ACSL1.
- 0.00023148 prot_Q9ULC5 [extracellular] + pmet_HMR_3001_REV [endoplasmic reticulum] → (4Z,7Z,10Z,13Z,16Z)-DPA [endoplasmic reticulum] + ATP [endoplasmic reticulum] + CoA [endoplasmic reticulum]. (reversible) (No4), encoded by ACSL5.
- 0.0095785 prot_O95573 [extracellular] + pmet_HMR_3001 [endoplasmic reticulum] → (4Z,7Z,10Z,13Z,16Z)-docosapentaenoyl-CoA [endoplasmic reticulum] + AMP [endoplasmic reticulum] + PPi [endoplasmic reticulum]. (No2), encoded by ACSL3.
- 0.0095785 prot_P33121 [extracellular] + pmet_HMR_3001 [endoplasmic reticulum] → (4Z,7Z,10Z,13Z,16Z)-docosapentaenoyl-CoA [endoplasmic reticulum] + AMP [endoplasmic reticulum] + PPi [endoplasmic reticulum]. (No3), encoded by ACSL1.
- 0.0095785 prot_Q9ULC5 [extracellular] + pmet_HMR_3001 [endoplasmic reticulum] → (4Z,7Z,10Z,13Z,16Z)-docosapentaenoyl-CoA [endoplasmic reticulum] + AMP [endoplasmic reticulum] + PPi [endoplasmic reticulum]. (No4), encoded by ACSL5.
- (11Z,14Z)-eicosadienoic acid + ATP + CoA → pmet_HMR_3002 in the endoplasmic reticulum. (arm), encoded by ACSL4 or ACSL3 or ACSL1 or ACSL5.
- 0.0095785 prot_O60488 [extracellular] + pmet_HMR_3002 [endoplasmic reticulum] → (11Z,14Z)-eicosadienoyl-CoA [endoplasmic reticulum] + AMP [endoplasmic reticulum] + PPi [endoplasmic reticulum]. (No1), encoded by ACSL4.
- (11Z,14Z)-eicosadienoyl-CoA + AMP + PPi → pmet_HMR_3002_REV in the endoplasmic reticulum. (reversible) (arm), encoded by ACSL4 or ACSL3 or ACSL1 or ACSL5.
- 0.00023148 prot_O60488 [extracellular] + pmet_HMR_3002_REV [endoplasmic reticulum] → (11Z,14Z)-eicosadienoic acid [endoplasmic reticulum] + ATP [endoplasmic reticulum] + CoA [endoplasmic reticulum]. (reversible) (No1), encoded by ACSL4.
- 0.00023148 prot_O95573 [extracellular] + pmet_HMR_3002_REV [endoplasmic reticulum] → (11Z,14Z)-eicosadienoic acid [endoplasmic reticulum] + ATP [endoplasmic reticulum] + CoA [endoplasmic reticulum]. (reversible) (No2), encoded by ACSL3.
- 0.00023148 prot_P33121 [extracellular] + pmet_HMR_3002_REV [endoplasmic reticulum] → (11Z,14Z)-eicosadienoic acid [endoplasmic reticulum] + ATP [endoplasmic reticulum] + CoA [endoplasmic reticulum]. (reversible) (No3), encoded by ACSL1.
- 0.00023148 prot_Q9ULC5 [extracellular] + pmet_HMR_3002_REV [endoplasmic reticulum] → (11Z,14Z)-eicosadienoic acid [endoplasmic reticulum] + ATP [endoplasmic reticulum] + CoA [endoplasmic reticulum]. (reversible) (No4), encoded by ACSL5.
- 0.0095785 prot_O95573 [extracellular] + pmet_HMR_3002 [endoplasmic reticulum] → (11Z,14Z)-eicosadienoyl-CoA [endoplasmic reticulum] + AMP [endoplasmic reticulum] + PPi [endoplasmic reticulum]. (No2), encoded by ACSL3.
- 0.0095785 prot_P33121 [extracellular] + pmet_HMR_3002 [endoplasmic reticulum] → (11Z,14Z)-eicosadienoyl-CoA [endoplasmic reticulum] + AMP [endoplasmic reticulum] + PPi [endoplasmic reticulum]. (No3), encoded by ACSL1.
- 0.0095785 prot_Q9ULC5 [extracellular] + pmet_HMR_3002 [endoplasmic reticulum] → (11Z,14Z)-eicosadienoyl-CoA [endoplasmic reticulum] + AMP [endoplasmic reticulum] + PPi [endoplasmic reticulum]. (No4), encoded by ACSL5.
- (13Z,16Z)-docosadienoic acid + ATP + CoA → pmet_HMR_3003 in the endoplasmic reticulum. (arm), encoded by ACSL4 or ACSL3 or ACSL1 or ACSL5.
- 0.0095785 prot_O60488 [extracellular] + pmet_HMR_3003 [endoplasmic reticulum] → (13Z,16Z)-docosadienoyl-CoA [endoplasmic reticulum] + AMP [endoplasmic reticulum] + PPi [endoplasmic reticulum]. (No1), encoded by ACSL4.
- (13Z,16Z)-docosadienoyl-CoA + AMP + PPi → pmet_HMR_3003_REV in the endoplasmic reticulum. (reversible) (arm), encoded by ACSL4 or ACSL3 or ACSL1 or ACSL5.
- 0.00023148 prot_O60488 [extracellular] + pmet_HMR_3003_REV [endoplasmic reticulum] → (13Z,16Z)-docosadienoic acid [endoplasmic reticulum] + ATP [endoplasmic reticulum] + CoA [endoplasmic reticulum]. (reversible) (No1), encoded by ACSL4.
- 0.00023148 prot_O95573 [extracellular] + pmet_HMR_3003_REV [endoplasmic reticulum] → (13Z,16Z)-docosadienoic acid [endoplasmic reticulum] + ATP [endoplasmic reticulum] + CoA [endoplasmic reticulum]. (reversible) (No2), encoded by ACSL3.
- 0.00023148 prot_P33121 [extracellular] + pmet_HMR_3003_REV [endoplasmic reticulum] → (13Z,16Z)-docosadienoic acid [endoplasmic reticulum] + ATP [endoplasmic reticulum] + CoA [endoplasmic reticulum]. (reversible) (No3), encoded by ACSL1.
- 0.00023148 prot_Q9ULC5 [extracellular] + pmet_HMR_3003_REV [endoplasmic reticulum] → (13Z,16Z)-docosadienoic acid [endoplasmic reticulum] + ATP [endoplasmic reticulum] + CoA [endoplasmic reticulum]. (reversible) (No4), encoded by ACSL5.
- 0.0095785 prot_O95573 [extracellular] + pmet_HMR_3003 [endoplasmic reticulum] → (13Z,16Z)-docosadienoyl-CoA [endoplasmic reticulum] + AMP [endoplasmic reticulum] + PPi [endoplasmic reticulum]. (No2), encoded by ACSL3.
- 0.0095785 prot_P33121 [extracellular] + pmet_HMR_3003 [endoplasmic reticulum] → (13Z,16Z)-docosadienoyl-CoA [endoplasmic reticulum] + AMP [endoplasmic reticulum] + PPi [endoplasmic reticulum]. (No3), encoded by ACSL1.
- 0.0095785 prot_Q9ULC5 [extracellular] + pmet_HMR_3003 [endoplasmic reticulum] → (13Z,16Z)-docosadienoyl-CoA [endoplasmic reticulum] + AMP [endoplasmic reticulum] + PPi [endoplasmic reticulum]. (No4), encoded by ACSL5.

Subsystem: Fatty acid activation (endoplasmic reticular)